One subsystem of No description (dengxiao01/model_contorl), a genome-scale metabolic model of Klebsiella pneumoniae subsp. pneumoniae MGH 78578: 3 reactions and 3 genes.
The model file names no subsystems; reactions are grouped by the subsystem or pathway that their identifiers have in BiGG, VMH, KEGG or MetaCyc, so a group may be only a fragment of its pathway.

1. mnxr100796, EC 5.3.3.2
   dimethylallyl diphosphate <-> isopentenyl diphosphate  (generic compartment 1)
   Genes: idi;KPN78578_32530;KPN_03317
   Rhea 23284, 23285; KEGG R01123; MetaNetX MNXR100796

2. mnxr153215, EC 2.7.7.60
   CTP + H(+) + 2-C-methyl-D-erythritol 4-phosphate <-> diphosphate + 4-CDP-2-C-methyl-D-erythritol  (generic compartment 1)
   Genes: ispD;KPN78578_30490;KPN_03109
   Rhea 13429, 13430; KEGG R05633; MetaNetX MNXR153215

3. mnxr188381, EC 4.6.1.12
   CMP + 2-C-methyl-D-erythritol 2,4-cyclic diphosphate <-> 4-CDP-2-C-methyl-D-erythritol 2-phosphate  (generic compartment 1)
   Genes: ispF;KPN78578_30480;KPN_03108
   Rhea 23864, 23865; KEGG R05637; MetaNetX MNXR188381

Subsystem: Biosynthesis of steroids